Organism: Homo sapiens
Category: Metabolic

## Summary
A triglyceride (TG, triacylglycerol, TAG, or triacylglyceride) is an ester derived from glycerol and three fatty acids. Triglycerides are the main constituents of body fat in humans and other animals, as well as vegetable fat. They are also present in the blood to enable the bidirectional transference of adipose fat and blood glucose from the liver, and are a major component of human skin oils. (Wikipedia) De novo biosynthesis of triglycerides is also known as the phosphatidic acid pathway, and it is mainly associated with the liver and adipose tissue. All membrane-localized enzymes are coloured dark green in the image. First, dihydroxyacetone phosphate (or glycerone phosphate) from glycolysis is used by the cytosolic enzyme glycerol-3-phosphate dehydrogenase [NAD(+)] to synthesize sn-glycerol 3-phosphate. Second, the mitochondrial outer membrane enzyme glycerol-3-phosphate acyltransferase esterifies an acyl-group to the sn-1 position of sn-glycerol 3-phosphate to form 1-acyl-sn-glycerol 3-phosphate (lysophosphatidic acid or LPA). The next three steps are localized to the endoplasmic reticulum membrane. The enzyme 1-acyl-sn-glycerol-3-phosphate acyltransferase converts LPA into phosphatidic acid (1,2-diacyl-sn-glycerol 3-phosphate) by esterifying an acyl-group to the sn-2 position of the glycerol backbone. Next, magnesium-dependent phosphatidate phosphatase catalyzes the conversion of phosphatidic acid into diacylglycerol. Last, the enzyme diacylglycerol O-acyltransferase synthesizes triacylglycerol from diacylglycerol and a fatty acyl-CoA.

## Steps
1. NADH + Dihydroxyacetone phosphate + Hydrogen Ion => NAD + Glycerol 3-phosphate; catalysed by Glycerol-3-phosphate dehydrogenase [NAD(+)], cytoplasmic (GPD1)
2. Meadoyl-CoA + Glycerol 3-phosphate => Coenzyme A + LPA(20:3(5Z,8Z,11Z)/0:0); catalysed by Glycerol-3-phosphate acyltransferase 1, mitochondrial (GPAM)
3. Linoleoyl-CoA + LPA(20:3(5Z,8Z,11Z)/0:0) => Coenzyme A + PA(20:3(5Z,8Z,11Z)/18:2(9Z,12Z)); catalysed by 1-acyl-sn-glycerol-3-phosphate acyltransferase alpha (AGPAT1)
4. Water + PA(20:3(5Z,8Z,11Z)/18:2(9Z,12Z)) => DG(20:3(5Z,8Z,11Z)/18:2(9Z,12Z)/0:0) + Phosphate; catalysed by Phosphatidate phosphatase LPIN1 (LPIN1)
5. DG(20:3(5Z,8Z,11Z)/18:2(9Z,12Z)/0:0) + Erucoyl-CoA => TG(20:3(5Z,8Z,11Z)/18:2(9Z,12Z)/22:1(13Z)) + Coenzyme A; catalysed by Diacylglycerol O-acyltransferase 1 (DGAT1)

## Linked pathways
Glycolysis via Dihydroxyacetone phosphate

## Proteins
Glycerol-3-phosphate acyltransferase 1, mitochondrial (GPAM, Q9HCL2); Glycerol-3-phosphate dehydrogenase [NAD(+)], cytoplasmic (GPD1, P21695); 1-acyl-sn-glycerol-3-phosphate acyltransferase alpha (AGPAT1, Q99943); Diacylglycerol O-acyltransferase 1 (DGAT1, O75907); Phosphatidate phosphatase LPIN1 (LPIN1, Q14693)

## Metabolites
Coenzyme A; DG(20:3(5Z,8Z,11Z)/18:2(9Z,12Z)/0:0); Dihydroxyacetone phosphate; Erucoyl-CoA; Glycerol 3-phosphate; Hydrogen Ion; LPA(20:3(5Z,8Z,11Z)/0:0); Linoleoyl-CoA; Meadoyl-CoA; NAD; NADH; PA(20:3(5Z,8Z,11Z)/18:2(9Z,12Z)); Phosphate; TG(20:3(5Z,8Z,11Z)/18:2(9Z,12Z)/22:1(13Z)); Water

## References
PMID 18238778, PMID 21873652, PMID 16214399, PMID 8944226, PMID 24549054, PMID 7772607, PMID 14702039, PMID 17974005

Pathway: De Novo Triacylglycerol Biosynthesis TG(20:3(5Z,8Z,11Z)/18:2(9Z,12Z)/22:1(13Z)) (SMP0023220, PW024095)